KBase model GCF_001514455.1: Pyrimidine metabolism
Organism: Serratia fonticola
61 reactions and 47 genes.
The model file names no subsystems; reactions are grouped by the subsystem or pathway that their identifiers have in BiGG, VMH, KEGG or MetaCyc, so a group may be only a fragment of its pathway.

1. ATP:CMP phosphotransferase, EC 2.7.4.14, 2.7.4.25
   ATP + CMP + H+ <=> ADP + CDP  (cytosol)
   Genes: AV650_RS13265

2. 2'-Deoxycytidine diphosphate:oxidized-thioredoxin 2'-oxidoreductase, EC 1.17.4.1
   CDP + trdrd => H2O + dCDP + trdox  (cytosol)
   Genes: AV650_RS21100 or (AV650_RS24105 and AV650_RS24115 and AV650_RS24110) or AV650_RS21095

3. ATP:dCDP phosphotransferase, EC 2.7.4.6
   ATP + dCDP <=> ADP + dCTP  (cytosol)
   Genes: AV650_RS23450

4. dCTP:cytidine 5'-phosphotransferase, EC 2.7.1.48
   dCTP + Cytidine <=> CMP + H+ + dCDP  (cytosol)
   Genes: AV650_RS12580

5. ATP:dCMP phosphotransferase, EC 2.7.4.14, 2.7.4.25
   ATP + H+ + dCMP <=> ADP + dCDP  (cytosol)
   Genes: AV650_RS13265

6. dCTP:uridine 5'-phosphotransferase, EC 2.7.1.48
   Uridine + dCTP <=> H+ + UMP + dCDP  (cytosol)
   Genes: AV650_RS12580

7. dATP:uridine 5'-phosphotransferase, EC 2.7.1.48
   dATP + Uridine <=> H+ + UMP + dADP  (cytosol)
   Genes: AV650_RS12580

8. UDP-glucose glucophosphohydrolase, EC 3.6.1.45, 3.6.1.8, 3.6.1.9
   H2O + UDP-glucose <=> 2 H+ + Glucose-1-phosphate + UMP  (cytosol)
   Genes: AV650_RS10090

9. dTTP:uridine 5'-phosphotransferase, EC 2.7.1.48
   Uridine + TTP <=> H+ + UMP + dTDP  (cytosol)
   Genes: AV650_RS12580

10. Uridine 5'-monophosphate phosphohydrolase, EC 3.1.3.5
   H2O + UMP => Phosphate + Uridine  (cytosol)
   Genes: AV650_RS04395 and AV650_RS10090

11. UTP:uridine 5'-phosphotransferase, EC 2.7.1.48
   UTP + Uridine <=> UDP + H+ + UMP  (cytosol)
   Genes: AV650_RS12580

12. dGTP:uridine 5'-phosphotransferase, EC 2.7.1.48
   dGTP + Uridine <=> H+ + UMP + dGDP  (cytosol)
   Genes: AV650_RS12580

13. GTP:uridine 5'-phosphotransferase, EC 2.7.1.48
   GTP + Uridine <=> GDP + H+ + UMP  (cytosol)
   Genes: AV650_RS12580

14. ATP:uridine 5'-phosphotransferase, EC 2.7.1.48
   ATP + Uridine <=> ADP + H+ + UMP  (cytosol)
   Genes: AV650_RS12580

15. dUTP:uridine 5'-phosphotransferase, EC 2.7.1.48
   Uridine + dUTP <=> H+ + UMP + dUDP  (cytosol)
   Genes: AV650_RS12580

16. ITP:uridine 5'-phosphotransferase, EC 2.7.1.48
   ITP + Uridine <=> H+ + IDP + UMP  (cytosol)
   Genes: AV650_RS12580

17. ITP:cytidine 5'-phosphotransferase, EC 2.7.1.48
   ITP + Cytidine <=> CMP + H+ + IDP  (cytosol)
   Genes: AV650_RS13265

18. dUTP:cytidine 5'-phosphotransferase, EC 2.7.1.48
   dUTP + Cytidine <=> CMP + H+ + dUDP  (cytosol)
   Genes: AV650_RS12580

19. ATP:dUDP phosphotransferase, EC 2.7.4.6
   ATP + dUDP <=> ADP + dUTP  (cytosol)
   Genes: AV650_RS23450

20. dUTP nucleotidohydrolase, EC 3.6.1.19, 3.6.1.23
   H2O + dUTP => PPi + 2 H+ + dUMP  (cytosol)
   Genes: AV650_RS03475

21. ATP:deoxyuridine 5'-phosphotransferase, EC 2.7.1.21
   ATP + Deoxyuridine <=> ADP + H+ + dUMP  (cytosol)
   Genes: AV650_RS18070

22. 2'-Deoxyuridine 5'-monophosphate phosphohydrolase, EC 3.1.3.5
   H2O + dUMP => Phosphate + Deoxyuridine  (cytosol)
   Genes: (AV650_RS04395 and AV650_RS10090) or AV650_RS08120

23. deoxyuridine:orthophosphate 2-deoxy-D-ribosyltransferase, EC 2.4.2.1, 2.4.2.23, 2.4.2.3
   Phosphate + Deoxyuridine <=> Uracil + deoxyribose-1-phosphate  (cytosol)
   Genes: (AV650_RS11950 and AV650_RS06895) or AV650_RS25880

24. uracil hydro-lyase (adding D-ribose 5-phosphate;pseudouridine-5'-phosphate-forming), EC 3.2.-.-, 4.2.1.70
   Uracil + ribose-5-phosphate => H2O + Pseudouridine 5'-phosphate  (cytosol)
   Genes: (AV650_RS05980 and AV650_RS21695) or (AV650_RS17855 and AV650_RS14600 and AV650_RS08760 and AV650_RS14920 and AV650_RS16795 and AV650_RS20775 and AV650_RS07465)

25. Uridine:phosphate alpha-D-ribosyltransferase, EC 2.4.2.2, 2.4.2.3
   Phosphate + Uridine <=> Uracil + Ribose 1-phosphate  (cytosol)
   Genes: AV650_RS25880 or AV650_RS01315

26. Cytidine:orthophosphate alpha-D-ribosyltransferase, EC 2.4.2.2
   Phosphate + Cytidine <=> Cytosine + Ribose 1-phosphate  (cytosol)
   Genes: AV650_RS25880

27. Cytosine aminohydrolase, EC 3.5.4.1
   H2O + H+ + Cytosine => NH3 + Uracil  (cytosol)
   Genes: AV650_RS04810

28. thymidine:phosphate deoxy-alpha-D-ribosyltransferase, EC 2.4.2.2, 2.4.2.4
   Phosphate + Thymidine <=> Thymine + deoxyribose-1-phosphate  (cytosol)
   Genes: AV650_RS06885

29. 5,10-Methylenetetrahydrofolate:dUMP C-methyltransferase, EC 2.1.1.45
   5-10-Methylenetetrahydrofolate + dUMP => dTMP + Dihydrofolate  (cytosol)
   Genes: AV650_RS24700

30. Thymidylate 5'-phosphohydrolase, EC 3.1.3.35, 3.1.3.5
   H2O + dTMP => Phosphate + Thymidine  (cytosol)
   Genes: AV650_RS04395 and AV650_RS10090

31. ATP:thymidine 5'-phosphotransferase, EC 2.7.1.21
   ATP + Thymidine <=> ADP + H+ + dTMP  (cytosol)
   Genes: AV650_RS18070

32. ATP:dTMP phosphotransferase, EC 2.7.4.12, 2.7.4.13, 2.7.4.9
   ATP + H+ + dTMP <=> ADP + dTDP  (cytosol)
   Genes: AV650_RS11365 and AV650_RS14660

33. dTTP:cytidine 5'-phosphotransferase, EC 2.7.1.48
   TTP + Cytidine <=> CMP + H+ + dTDP  (cytosol)
   Genes: AV650_RS12580

34. ATP:dTDP phosphotransferase, EC 2.7.4.6
   ATP + dTDP <=> ADP + TTP  (cytosol)
   Genes: AV650_RS23450

35. dGTP:cytidine 5'-phosphotransferase, EC 2.7.1.48
   dGTP + Cytidine <=> CMP + H+ + dGDP  (cytosol)
   Genes: AV650_RS12580

36. dATP:cytidine 5'-phosphotransferase, EC 2.7.1.48
   dATP + Cytidine <=> CMP + H+ + dADP  (cytosol)
   Genes: AV650_RS12580

37. dCTP aminohydrolase, EC 3.5.4.13
   H2O + H+ + dCTP => NH3 + dUTP  (cytosol)
   Genes: AV650_RS12585

38. NADPH:oxidized-thioredoxin oxidoreductase, EC 1.6.4.5, 1.8.1.9
   NADPH + H+ + trdox <=> NADP + trdrd  (cytosol)
   Genes: AV650_RS13160

39. 2'-Deoxyuridine 5'-triphosphate:oxydized-thioredoxin 2'-oxidoreductase, EC 1.17.4.2
   CTP + trdrd => H2O + dCTP + trdox  (cytosol)
   Genes: AV650_RS06165

40. 2'-Deoxyuridine 5'-triphosphate:oxydized-thioredoxin 2'-oxidoreductase, EC 1.17.4.2
   UTP + trdrd => H2O + dUTP + trdox  (cytosol)
   Genes: AV650_RS06165

41. 2'-Deoxyuridine 5'-diphosphate:oxidized-thioredoxin 2'-oxidoreductase, EC 1.17.4.1
   UDP + trdrd => H2O + dUDP + trdox  (cytosol)
   Genes: AV650_RS21100 or (AV650_RS24105 and AV650_RS24115 and AV650_RS24110) or AV650_RS21095

42. ATP:CDP phosphotransferase, EC 2.7.4.6
   ATP + CDP <=> ADP + CTP  (cytosol)
   Genes: AV650_RS23450

43. UTP:ammonia ligase(ADP-forming), EC 6.3.4.2
   ATP + NH3 + UTP <=> ADP + Phosphate + CTP + 2 H+  (cytosol)
   Genes: AV650_RS07925 and AV650_RS00645 and AV650_RS27475

44. CTP aminohydrolase, EC 3.5.4.13
   H2O + CTP + H+ => NH3 + UTP  (cytosol)
   Genes: AV650_RS12585

45. UTP:L-glutamine amido-ligase (ADP-forming), EC 6.3.4.2
   H2O + ATP + L-Glutamine + UTP => ADP + Phosphate + L-Glutamate + CTP + 2 H+  (cytosol)
   Genes: AV650_RS07925 and AV650_RS00645 and AV650_RS27475

46. UTP:cytidine 5'-phosphotransferase, EC 2.7.1.48
   UTP + Cytidine <=> UDP + CMP + H+  (cytosol)
   Genes: AV650_RS12580

47. ATP:UDP phosphotransferase, EC 2.7.4.6
   ATP + UDP <=> ADP + UTP  (cytosol)
   Genes: AV650_RS23450

48. 2'-Deoxycytidine 5'-monophosphate phosphohydrolase, EC 3.1.3.-, 3.1.3.5
   H2O + dCMP => Phosphate + Deoxycytidine  (cytosol)
   Genes: AV650_RS04395 and AV650_RS10090

49. Deoxycytidine aminohydrolase, EC 3.5.4.14, 3.5.4.5
   H2O + H+ + Deoxycytidine => NH3 + Deoxyuridine  (cytosol)
   Genes: AV650_RS12525

50. Orotidine-5'-phosphate:diphosphate phospho-alpha-D-ribosyl-transferase, EC 2.4.2.10
   PRPP + Orotate => PPi + H+ + Orotidylic acid  (cytosol)
   Genes: AV650_RS03465

51. orotidine-5'-phosphate carboxy-lyase (UMP-forming), EC 4.1.1.23
   H+ + Orotidylic acid => CO2 + UMP  (cytosol)
   Genes: AV650_RS17730

52. (S)-Dihydroorotate amidohydrolase, EC 3.5.2.3
   H2O + S-Dihydroorotate <=> H+ + N-Carbamoyl-L-aspartate  (cytosol)
   Genes: AV650_RS14590

53. 2',3'-Cyclic CMP 3'-nucleotidohydrolase, EC 3.1.4.16
   H2O + 2',3'-Cyclic CMP => H+ + 3'-CMP  (cytosol)
   Genes: AV650_RS05770 and AV650_RS04395 and AV650_RS25885

54. Cytidine-5'-monophosphate phosphohydrolase, EC 3.1.3.5, 3.1.3.91
   H2O + CMP => Phosphate + Cytidine  (cytosol)
   Genes: AV650_RS04395 and AV650_RS10090

55. GTP:cytidine 5'-phosphotransferase, EC 2.7.1.-, 2.7.1.48
   GTP + Cytidine <=> GDP + CMP + H+  (cytosol)
   Genes: AV650_RS12580

56. ATP:cytidine 5'-phosphotransferase, EC 2.7.1.-, 2.7.1.213, 2.7.1.48
   ATP + Cytidine <=> ADP + CMP + H+  (cytosol)
   Genes: AV650_RS12580

57. Cytidine aminohydrolase, EC 3.5.4.5
   H2O + H+ + Cytidine => NH3 + Uridine  (cytosol)
   Genes: AV650_RS12525

58. 2',3'-Cyclic UMP 3'-nucleotidohydrolase, EC 3.1.4.16
   H2O + 2',3'-Cyclic UMP => H+ + 3'-UMP  (cytosol)
   Genes: AV650_RS05770 and AV650_RS04395 and AV650_RS25885

59. 5-Methylcytosine aminohydrolase, EC 3.5.4.1
   H2O + H+ + 5-Methylcytosine => NH3 + Thymine  (cytosol)
   Genes: AV650_RS04810

60. hydrogen-carbonate:L-glutamine amido-ligase (ADP-forming, carbamate-phosphorylating), EC 6.3.5.5
   H2O + 2 ATP + L-Glutamine + H2CO3 => 2 ADP + Phosphate + L-Glutamate + 2 H+ + Carbamoylphosphate  (cytosol)
   Genes: AV650_RS07375 and AV650_RS07370

61. Carbamoyl-phosphate:L-aspartate carbamoyltransferase, EC 2.1.3.2
   L-Aspartate + Carbamoylphosphate => Phosphate + H+ + N-Carbamoyl-L-aspartate  (cytosol)
   Genes: AV650_RS06230 or AV650_RS06225